KBase model GCF_001558255.1: Sulfur metabolism
Organism: Grimontia hollisae
3 reactions and 2 genes.
The model file names no subsystems; reactions are grouped by the subsystem or pathway that their identifiers have in BiGG, VMH, KEGG or MetaCyc, so a group may be only a fragment of its pathway.

1. AMP,sulfite:thioredoxin-disulfide oxidoreductase(adenosine-5'-phosphosulfate-forming), EC 1.8.4.10
   APS + trdrd => AMP + H+ + Sulfite + trdox  (cytosol)
   Genes: dusA

2. hydrogen-sulfide:NADP+ oxidoreductase, EC 1.8.1.2, 1.8.2.2
   3 H2O + 3 NADP + H2S <=> 3 NADPH + 3 H+ + Sulfite  (cytosol)
   Genes: AL542_RS11445

3. adenosine 3',5'-bisphosphate,sulfite:oxidized-thioredoxin oxidoreductase (3'-phosphoadenosine-5'-phosphosulfate -forming), EC 1.8.4.8
   3-phosphoadenylylsulfate + trdrd => Adenosine 3-5-bisphosphate + H+ + Sulfite + trdox  (cytosol)
   Genes: dusA

Genes: dusA, AL542_RS11445